Energy Metabolism in Bacteroides luti DSM 26991
Subsystem of EMBL GEMs Bacteroides luti DSM 26991, a genome-scale metabolic model of Bacteroides luti DSM 26991. It holds 6 reactions and 6 genes.
The model file names no subsystems; reactions are grouped by the subsystem or pathway that their identifiers have in BiGG, VMH, KEGG or MetaCyc, so a group may be only a fragment of its pathway.

1. Quinon:iron(III) oxidoreductase
   2 Fe3+ [extracellular space] + Ubiquinol [cytosol] => 2 Fe2+ [extracellular space] + 2 H+ [extracellular space] + Ubiquinone [cytosol]

2. NADH dehydrogenase
   3 H+ [cytosol] + NADH [cytosol] + Ubiquinone [cytosol] => NAD+ [cytosol] + 2 H+ [extracellular space] + Ubiquinol [cytosol]
   Genes: WP_073401289.1 or WP_073401291.1 or WP_083547655.1

3. Ferredoxin NADH linked hydrogenase
   3 H+ + NADH + Ferredoxin (reduced form 4:2) => 2 H2 + NAD+ + Ferredoxin (oxidized form 4:2)  (cytosol)
   Genes: WP_073401289.1 and WP_073401291.1 and WP_083547655.1

4. Ferredoxin NADPH linked hydrogenase
   2 H2 + NADP+ + Ferredoxin (oxidized form 4:2) <=> 3 H+ + NADPH + Ferredoxin (reduced form 4:2)  (cytosol)
   Genes: WP_073401289.1 and WP_073401291.1 and WP_083547655.1

5. Rubredoxin oxidoreductase
   NADH + 2 Rubredoxin oxidized => H+ + NAD+ + 2 Rubredoxin reduced  (cytosol)
   Genes: WP_073398962.1 and WP_073399044.1

6. Rubredoxin oxygen reductase
   4 H+ + O2 + 4 Rubredoxin reduced => 2 H2O + 4 Rubredoxin oxidized  (cytosol)
   Genes: WP_073398962.1 and WP_073403086.1

Genes: WP_073401289.1, WP_073401291.1, WP_083547655.1, WP_073398962.1, WP_073399044.1, WP_073403086.1